De Novo Triacylglycerol Biosynthesis TG(19:0/21:0/16:0) (SMP0104635, PW105676)

Organism: Rattus norvegicus
Category: Metabolic

Description
A triglyceride (TG, triacylglycerol, TAG, or triacylglyceride) is an ester derived from glycerol and three fatty acids. Triglycerides are the main constituents of body fat in humans and other animals, as well as vegetable fat. They are also present in the blood to enable the bidirectional transference of adipose fat and blood glucose from the liver, and are a major component of human skin oils (Wikipedia). De novo biosynthesis of triglycerides is also known as the phosphatidic acid pathway, and it is mainly associated with the liver and adipose tissue. All membrane-localized enzymes are coloured dark green in the image. First, dihydroxyacetone phosphate (or glycerone phosphate) from glycolysis is used by the cytosolic enzyme glycerol-3-phosphate dehydrogenase [NAD(+)] to synthesize sn-glycerol 3-phosphate. Second, the mitochondrial outer membrane enzyme glycerol-3-phosphate acyltransferase esterifies an acyl-group to the sn-1 position of sn-glycerol 3-phosphate to form 1-acyl-sn-glycerol 3-phosphate (lysophosphatidic acid or LPA). The next three steps are localized to the endoplasmic reticulum membrane. The enzyme 1-acyl-sn-glycerol-3-phosphate acyltransferase converts LPA into phosphatidic acid (1,2-diacyl-sn-glycerol 3-phosphate) by esterifying an acyl-group to the sn-2 position of the glycerol backbone. Next, magnesium-dependent phosphatidate phosphatase catalyzes the conversion of phosphatidic acid into diacylglycerol. Last, the enzyme diacylglycerol O-acyltransferase synthesizes triacylglycerol from diacylglycerol and a fatty acyl-CoA.

Proteins
Glycerol-3-phosphate dehydrogenase [NAD(+)] (Gpd1l, D3ZAP9); Glycerol-3-phosphate acyltransferase 2, mitochondrial (Gpat2, D3ZI76); 1-acylglycerol-3-phosphate O-acyltransferase 1; Lipin 2; Diacylglycerol O-acyltransferase 1 (Dgat1, Q9ERM3)

Metabolites
Coenzyme A; DG(19:0/21:0/0:0); Dihydroxyacetone phosphate; Glycerol 3-phosphate; Heneicosanoyl-CoA; Hydrogen Ion; LPA(19:0/0:0); NAD; NADH; Nonadecanoyl-CoA; PA(19:0/21:0); Palmityl-CoA; Phosphate; TG(19:0/21:0/16:0); Water

Reactions
1. NADH + Dihydroxyacetone phosphate + Hydrogen Ion => NAD + Glycerol 3-phosphate; catalysed by Glycerol-3-phosphate dehydrogenase [NAD(+)], cytoplasmic (Gpd1l)
2. Nonadecanoyl-CoA + Glycerol 3-phosphate => Coenzyme A + LPA(19:0/0:0); catalysed by Glycerol-3-phosphate acyltransferase 2, mitochondrial (Gpat2)
3. Transport: LPA(19:0/0:0) [Mitochondrial Outer Membrane] => LPA(19:0/0:0) [Endoplasmic Reticulum Membrane]
4. Heneicosanoyl-CoA + LPA(19:0/0:0) => Coenzyme A + PA(19:0/21:0); catalysed by 1-acylglycerol-3-phosphate O-acyltransferase 1
5. Water + PA(19:0/21:0) => DG(19:0/21:0/0:0) + Phosphate; catalysed by Lipin 2
6. DG(19:0/21:0/0:0) + Palmityl-CoA => Coenzyme A + TG(19:0/21:0/16:0); catalysed by Diacylglycerol O-acyltransferase (Dgat1)

Linked pathways
Glycolysis via Dihydroxyacetone phosphate